Pathway: Nicotinate and nicotinamide metabolism - Salmonella enterica subsp. enterica serovar Enteritidis OLF-SE1-1019-1
KEGG pathway senl00760
Organism: Salmonella enterica subsp. enterica serovar Enteritidis OLF-SE1-1019-1 (Prokaryotes > Bacteria > Enterobacteria > Salmonella)
The steps and any description are KEGG's general ones. This genome's genes are matched to them by orthology.
Class: Metabolism > Metabolism of cofactors and vitamins

NAD biosynthesis, aspartate => quinolinate => NAD (module M00115, complete in this genome)
1) L-Aspartate => Iminoaspartate. L-Aspartate + Oxygen <=> Iminoaspartate + Hydrogen peroxide (R00481, EC 1.4.3.16). Catalysed by L-aspartate oxidase: IY59_13360.
2) Iminoaspartate => Quinolinate. Quinolinate + 2 H2O + Orthophosphate <=> Iminoaspartate + Glycerone phosphate (R04292, EC 2.5.1.72). Catalysed by quinolinate synthase: IY59_03705.
3) Quinolinate => Nicotinate D-ribonucleotide. Nicotinate D-ribonucleotide + Diphosphate + CO2 <=> Quinolinate + 5-Phospho-alpha-D-ribose 1-diphosphate (R03348, EC 2.4.2.19). Catalysed by nicotinate-nucleotide pyrophosphorylase (carboxylating): IY59_00760.
4) Nicotinate D-ribonucleotide <=> Deamino-NAD+. ATP + Nicotinate D-ribonucleotide <=> Diphosphate + Deamino-NAD+ (R03005, EC 2.7.7.1, 2.7.7.18). Catalysed by nicotinate-nucleotide adenylyltransferase: IY59_03195; HTH-type transcriptional regulator, transcriptional repressor of NAD biosynthesis genes: IY59_22985.
5) Deamino-NAD+ => NAD+. ATP + Deamino-NAD+ + Ammonia <=> AMP + Diphosphate + NAD+ (R00189, EC 6.3.1.5). Catalysed by NAD+ synthase: nadE (IY59_09175).

Further reactions
  Succinate semialdehyde => Succinate. Succinate semialdehyde + NAD+ + H2O <=> Succinate + NADH + H+ (R00713, EC 1.2.1.16, 1.2.1.24). Catalysed by succinate-semialdehyde dehydrogenase / glutarate-semialdehyde dehydrogenase: gabD (IY59_13965), IY59_22665; succinate-semialdehyde dehydrogenase: IY59_08080.
  Succinate semialdehyde => Succinate. Succinate semialdehyde + NADP+ + H2O <=> Succinate + NADPH + H+ (R00714, EC 1.2.1.16, 1.2.1.79). Catalysed by succinate-semialdehyde dehydrogenase / glutarate-semialdehyde dehydrogenase: gabD, IY59_22665; succinate-semialdehyde dehydrogenase: IY59_08080.
  Nicotinate D-ribonucleotide <=> Nicotinate. Nicotinate D-ribonucleotide + Diphosphate + ADP + Orthophosphate <=> Nicotinate + 5-Phospho-alpha-D-ribose 1-diphosphate + ATP + H2O + H+ (R01724, EC 6.3.4.21). Catalysed by nicotinate phosphoribosyltransferase: IY59_04780.
  Nicotinate D-ribonucleotide => Nicotinate D-ribonucleoside. Nicotinate D-ribonucleotide + H2O <=> Nicotinate D-ribonucleoside + Orthophosphate (R03346, EC 3.1.3.5). Catalysed by 5'-nucleotidase: IY59_03375; 5'/3'-nucleotidase: surE (IY59_14655).
  Nicotinate D-ribonucleoside <=> Nicotinate. Nicotinate D-ribonucleoside + Orthophosphate <=> Nicotinate + alpha-D-Ribose 1-phosphate + H+ (R02295, EC 2.4.2.1). Catalysed by purine-nucleoside phosphorylase: IY59_12525; purine-nucleoside phosphorylase: deoD (IY59_22955).
  Deamino-NAD+ => Nicotinate D-ribonucleotide. Deamino-NAD+ + H2O <=> AMP + Nicotinate D-ribonucleotide (R03004, EC 3.6.1.22, 3.6.1.9). Catalysed by NAD+ diphosphatase: nudC (IY59_20955); nucleoside triphosphate diphosphatase: mazG (IY59_14790).
  Nicotinamide => Nicotinate. Nicotinamide + H2O <=> Nicotinate + Ammonia (R01268, EC 3.5.1.19). Catalysed by nicotinamidase/pyrazinamidase: IY59_09260.
  NAD+ => Nicotinamide D-ribonucleotide. NAD+ + H2O <=> AMP + Nicotinamide D-ribonucleotide (R00103, EC 3.6.1.22, 3.6.1.9). Catalysed by NAD+ diphosphatase: nudC; nucleoside triphosphate diphosphatase: mazG.
  Nicotinamide D-ribonucleotide <=> NAD+. ATP + Nicotinamide D-ribonucleotide <=> Diphosphate + NAD+ (R00137, EC 2.7.7.1, 2.7.7.18). Catalysed by nicotinate-nucleotide adenylyltransferase: IY59_03195; HTH-type transcriptional regulator, transcriptional repressor of NAD biosynthesis genes: IY59_22985.
  NAD+ => NADP+. ATP + NAD+ <=> ADP + NADP+ (R00104, EC 2.7.1.23). Catalysed by NAD+ kinase: ppnK (IY59_13560).
  NAD+ <=> NADP+. NADPH + NAD+ <=> NADP+ + NADH (R00112, EC 1.6.1.1). Catalysed by NAD(P) transhydrogenase: IY59_20755.
  NAD+ => Nicotinamide. NAD+ + Histone N6-acetyl-L-lysine + H2O <=> Nicotinamide + Histone-L-lysine + O-Acetyl-ADP-ribose + H+ (R10633, EC 2.3.1.286). Catalysed by NAD-dependent protein deacetylase/lipoamidase: IY59_09725.
  NAD+ => Nicotinamide. NAD+ + Protein N6-acetyl-L-lysine + H2O <=> Nicotinamide + Protein lysine + O-Acetyl-ADP-ribose + H+ (R10634, EC 2.3.1.286). Catalysed by NAD-dependent protein deacetylase/lipoamidase: IY59_09725.
  NAD+ <=> NADP+. NADPH + NAD+ + H+ <=> NADP+ + NADH + H+ (R13176, EC 7.1.1.1). Catalysed by proton-translocating NAD(P)+ transhydrogenase subunit alpha: pntA (IY59_08320); proton-translocating NAD(P)+ transhydrogenase subunit beta: pntB (IY59_08315).
  Nicotinamide D-ribonucleotide => Nicotinate D-ribonucleotide. Nicotinamide D-ribonucleotide + H2O <=> Nicotinate D-ribonucleotide + Ammonia (R02322, EC 3.5.1.42). Catalysed by nicotinamide-nucleotide amidase: IY59_14165.
  Nicotinamide D-ribonucleotide => Nicotinamide-beta-riboside. Nicotinamide D-ribonucleotide + H2O <=> Nicotinamide-beta-riboside + Orthophosphate (R02323, EC 3.1.3.5). Catalysed by 5'-nucleotidase: IY59_03375; 5'/3'-nucleotidase: surE.
  Nicotinamide-beta-riboside <=> Nicotinamide. Nicotinamide-beta-riboside + Orthophosphate <=> Nicotinamide + alpha-D-Ribose 1-phosphate (R02294, EC 2.4.2.1). Catalysed by purine-nucleoside phosphorylase: IY59_12525; purine-nucleoside phosphorylase: deoD.
  Nicotinamide-beta-riboside => Nicotinamide D-ribonucleotide. ATP + Nicotinamide-beta-riboside <=> ADP + Nicotinamide D-ribonucleotide (R02324, EC 2.7.1.22). Catalysed by HTH-type transcriptional regulator, transcriptional repressor of NAD biosynthesis genes: IY59_22985.

Modules complete in this genome
  NAD biosynthesis, aspartate => quinolinate => NAD (M00115)
